Pyruvate metabolism in Thermobaculum terrenum
Subsystem of 166501.0 (lanl/friendlyNets), a genome-scale metabolic model of Thermobaculum terrenum. It holds 3 reactions and 4 genes.
The model file names no subsystems; reactions are grouped by the subsystem or pathway that their identifiers have in BiGG, VMH, KEGG or MetaCyc, so a group may be only a fragment of its pathway.

reaction | equation | compartment | EC | gene rule | PMID
rxn00251_c0: phosphate:oxaloacetate carboxy-lyase (adding phosphate;phosphoenolpyruvate-forming) | Phosphate + Oxaloacetate + H+ <-> H2O + CO2 + Phosphoenolpyruvate | cytosol | 4.1.1.31 | ACZ41230.1 | -
rxn01053_c0: (S)-lactaldehyde:NAD+ oxidoreductase | L-Lactaldehyde + H2O + NAD <-> L-Lactate + NADH + 2 H+ | cytosol | 1.2.1.-, 1.2.1.21, 1.2.1.22 | ACZ43153.1 or ACZ41478.1 | -
rxn00227_c0: Acetyl phosphate phosphohydrolase | H2O + Acetylphosphate -> Phosphate + Acetate + H+ | cytosol | 3.6.1.7 | ACZ42153.1 | -

Genes: ACZ41230.1, ACZ43153.1, ACZ41478.1, ACZ42153.1